Cardiolipin Biosynthesis CL(15:0/i-19:0/20:0/a-25:0) (SMP0205447)

Organism: Homo sapiens
Category: Metabolic

Description:
Cardiolipin (CL) is an important component of the inner mitochondrial membrane where it constitutes about 20% of the total lipid composition. It is essential for the optimal function of numerous enzymes that are involved in mitochondrial energy metabolism (Wikipedia). Cardiolipin biosynthesis occurs mainly in the mitochondria, but there also exists an alternative synthesis route for CDP-diacylglycerol that takes place in the endoplasmic reticulum. This second route may supplement this pathway. All membrane-localized enzymes are coloured dark green in the image. First, dihydroxyacetone phosphate (or glycerone phosphate) from glycolysis is used by the cytosolic enzyme glycerol-3-phosphate dehydrogenase [NAD(+)] to synthesize sn-glycerol 3-phosphate. Second, the mitochondrial outer membrane enzyme glycerol-3-phosphate acyltransferase esterifies an acyl-group to the sn-1 position of sn-glycerol 3-phosphate to form 1-acyl-sn-glycerol 3-phosphate (lysophosphatidic acid or LPA). Third, the enzyme 1-acyl-sn-glycerol-3-phosphate acyltransferase converts LPA into phosphatidic acid (PA or 1,2-diacyl-sn-glycerol 3-phosphate) by esterifying an acyl-group to the sn-2 position of the glycerol backbone. PA is then transferred to the inner mitochondrial membrane to continue cardiolipin synthesis. Fourth, magnesium-dependent phosphatidate cytidylyltransferase catalyzes the conversion of PA into CDP-diacylglycerol. Fifth, CDP-diacylglycerol--glycerol-3-phosphate 3-phosphatidyltransferase synthesizes phosphatidylglycerophosphate (PGP). Sixth, phosphatidylglycerophosphatase and protein-tyrosine phosphatase dephosphorylates PGP to form phosphatidylglycerol (PG). Last, cardiolipin synthase catalyzes the synthesis of cardiolipin by transferring a phosphatidyl group from a second CDP-diacylglycerol to PG. It requires a divalent metal cation cofactor.

References:
PMID 16678169, PMID 21173190, PMID 22409430, PMID 18238778, PMID 16460752, PMID 24549054, PMID 7772607, PMID 14702039, PMID 17974005